One subsystem of workspaceWorkingMsiModel25Aug (franciscozorrilla/Chalmers-iGEM2018), a genome-scale metabolic model of an organism or community that the file does not name: 120 reactions and 4 genes.

1. HMR_3537
   cholesterol-ester pool => 0.0001 cholesterol-ester-10,13,16,19-docosa + 0.0001 cholesterol-ester-10,13,16-docosa + 0.0001 cholesterol-ester-10-hepta + 0.0001 cholesterol-ester-11,14,17-eico + 0.0001 cholesterol-ester-11,14-eicosa + 0.0001 cholesterol-ester-11-docose + 0.0001 cholesterol-ester-11-eico + 0.0001 cholesterol-ester-12,15,18,21-tetracosa + 0.0001 cholesterol-ester-13,16,19-doco + 0.0001 cholesterol-ester-13,16-docosa + 0.0001 cholesterol-ester-13-docose + 0.0001 cholesterol-ester-13-eicose + 0.0001 cholesterol-ester-13-octade + 0.0001 cholesterol-ester-15-tetra + 0.0041 cholesterol-ester-4,7,10,13,16,19-doco + 0.0001 cholesterol-ester-4,7,10,13,16-docosa + 0.0071 cholesterol-ester-5,8,11,14,17-eico + 0.0001 cholesterol-ester-5,8,11-eico + 0.0001 cholesterol-ester-5-tetra + 0.0001 cholesterol-ester-6,9,12,15,18,21-tetra + 0.0001 cholesterol-ester-6,9,12,15,18-tetraco + 0.0001 cholesterol-ester-6,9,12,15-octa + 0.0001 cholesterol-ester-6,9-octa + 0.0001 cholesterol-ester-7,10,13,16,19-docosa + 0.0001 cholesterol-ester-7,10,13,16-docosa + 0.0406 cholesterol-ester-7-hexa + 0.0001 cholesterol-ester-7-octade + 0.0001 cholesterol-ester-7-tetrade + 0.0001 cholesterol-ester-8,11,14,17-eico + 0.0001 cholesterol-ester-8,11-eico + 0.0001 cholesterol-ester-9,12,15,18,21-tetra + 0.0001 cholesterol-ester-9,12,15,18-tetraco + 0.0001 cholesterol-ester-9-eicose + 0.0001 cholesterol-ester-9-heptade + 0.0001 cholesterol-ester-9-octa + 0.0001 cholesterol-ester-9-tetrade + 0.0518 cholesterol-ester-arach + 0.0001 cholesterol-ester-cis-vac + 0.005 cholesterol-ester-dihomo-gamma + 0.0001 cholesterol-ester-docosa + 0.0001 cholesterol-ester-eico + 0.0001 cholesterol-ester-gamma-lin + 0.0001 cholesterol-ester-heneico + 0.0001 cholesterol-ester-hepta + 0.0001 cholesterol-ester-hexacosa + 0.0001 cholesterol-ester-hexecose + 0.0001 cholesterol-ester-laur + 0.5254 cholesterol-ester-lin + 0.0061 cholesterol-ester-linolen + 0.0081 cholesterol-ester-myrist + 0.0001 cholesterol-ester-nanode + 0.1958 cholesterol-ester-ol + 0.138 cholesterol-ester-palm + 0.0001 cholesterol-ester-palmn + 0.0001 cholesterol-ester-penta + 0.0132 cholesterol-ester-stea + 0.0001 cholesterol-ester-tetraco + 0.0001 cholesterol-ester-trico + 0.0001 cholesterol-ester-tridec  (system)

2. HMR_3584, EC 3.1.1.13
   cholesterol-ester-10,13,16,19-docosa + H2O => 10,13,16,19-docosatetraenoic acid + cholesterol  (system)
   Genes: LIPA or CEL

3. Acyl Coenzyme A:Cholesterol O-Acyltransferase, EC 2.3.1.26
   cholesterol + lauroyl-CoA => cholesterol-ester-laur + CoA  (system)
   Genes: SOAT1 or SOAT2

4. HMR_3538, EC 3.1.1.13
   cholesterol-ester-laur + H2O => cholesterol + lauric acid  (system)
   Genes: LIPA or CEL

5. Acyl Coenzyme A:Cholesterol O-Acyltransferase, EC 2.3.1.26
   cholesterol + tridecanoyl-CoA => cholesterol-ester-tridec + CoA  (system)
   Genes: SOAT1 or SOAT2

6. HMR_3539, EC 3.1.1.13
   cholesterol-ester-tridec + H2O => cholesterol + tridecylic acid  (system)
   Genes: LIPA or CEL

7. Acyl Coenzyme A:Cholesterol O-Acyltransferase, EC 2.3.1.26
   cholesterol + myristoyl-CoA => cholesterol-ester-myrist + CoA  (system)
   Genes: SOAT1 or SOAT2

8. HMR_3540, EC 3.1.1.13
   cholesterol-ester-myrist + H2O => cholesterol + myristic acid  (system)
   Genes: LIPA or CEL

9. Acyl Coenzyme A:Cholesterol O-Acyltransferase, EC 2.3.1.26
   (9E)-tetradecenoyl-CoA + cholesterol => cholesterol-ester-9-tetrade + CoA  (system)
   Genes: SOAT1 or SOAT2

10. HMR_3541, EC 3.1.1.13
   cholesterol-ester-9-tetrade + H2O => (9E)-tetradecenoic acid + cholesterol  (system)
   Genes: LIPA or CEL

11. Acyl Coenzyme A:Cholesterol O-Acyltransferase, EC 2.3.1.26
   (7Z)-tetradecenoyl-CoA + cholesterol => cholesterol-ester-7-tetrade + CoA  (system)
   Genes: SOAT1 or SOAT2

12. HMR_3542, EC 3.1.1.13
   cholesterol-ester-7-tetrade + H2O => (7Z)-tetradecenoic acid + cholesterol  (system)
   Genes: LIPA or CEL

13. Acyl Coenzyme A:Cholesterol O-Acyltransferase, EC 2.3.1.26
   5-tetradecenoyl-CoA + cholesterol => cholesterol-ester-5-tetra + CoA  (system)
   Genes: SOAT1 or SOAT2

14. HMR_3543, EC 3.1.1.13
   cholesterol-ester-5-tetra + H2O => cholesterol + physeteric acid  (system)
   Genes: LIPA or CEL

15. Acyl Coenzyme A:Cholesterol O-Acyltransferase, EC 2.3.1.26
   cholesterol + pentadecanoyl-CoA => cholesterol-ester-penta + CoA  (system)
   Genes: SOAT1 or SOAT2

16. HMR_3544, EC 3.1.1.13
   cholesterol-ester-penta + H2O => cholesterol + pentadecylic acid  (system)
   Genes: LIPA or CEL

17. HMR_3632, EC 2.3.1.26
   cholesterol + palmitoyl-CoA => cholesterol-ester-palm + CoA  (system)
   Genes: SOAT1 or SOAT2

18. HMR_3545, EC 3.1.1.13
   cholesterol-ester-palm + H2O => cholesterol + palmitate  (system)
   Genes: LIPA or CEL

19. Acyl Coenzyme A:Cholesterol O-Acyltransferase, EC 2.3.1.26
   7-hexadecenoyl-CoA + cholesterol => cholesterol-ester-7-hexa + CoA  (system)
   Genes: SOAT1 or SOAT2

20. HMR_3546, EC 3.1.1.13
   cholesterol-ester-7-hexa + H2O => 7-palmitoleic acid + cholesterol  (system)
   Genes: LIPA or CEL

21. HMR_3634, EC 2.3.1.26
   cholesterol + palmitoleoyl-CoA => cholesterol-ester-palmn + CoA  (system)
   Genes: SOAT1 or SOAT2

22. HMR_3547, EC 3.1.1.13
   cholesterol-ester-palmn + H2O => cholesterol + palmitolate  (system)
   Genes: LIPA or CEL

23. Acyl Coenzyme A:Cholesterol O-Acyltransferase, EC 2.3.1.26
   cholesterol + heptadecanoyl-CoA => cholesterol-ester-hepta + CoA  (system)
   Genes: SOAT1 or SOAT2

24. HMR_3548, EC 3.1.1.13
   cholesterol-ester-hepta + H2O => cholesterol + margaric acid  (system)
   Genes: LIPA or CEL

25. Acyl Coenzyme A:Cholesterol O-Acyltransferase, EC 2.3.1.26
   (10Z)-heptadecenoyl-CoA + cholesterol => cholesterol-ester-10-hepta + CoA  (system)
   Genes: SOAT1 or SOAT2

26. HMR_3549, EC 3.1.1.13
   cholesterol-ester-10-hepta + H2O => (10Z)-heptadecenoic acid + cholesterol  (system)
   Genes: LIPA or CEL

27. Acyl Coenzyme A:Cholesterol O-Acyltransferase, EC 2.3.1.26
   9-heptadecenoyl-CoA + cholesterol => cholesterol-ester-9-heptade + CoA  (system)
   Genes: SOAT1 or SOAT2

28. HMR_3550, EC 3.1.1.13
   cholesterol-ester-9-heptade + H2O => 9-heptadecylenic acid + cholesterol  (system)
   Genes: LIPA or CEL

29. HMR_3638, EC 2.3.1.26
   cholesterol + stearoyl-CoA => cholesterol-ester-stea + CoA  (system)
   Genes: SOAT1 or SOAT2

30. HMR_3551, EC 3.1.1.13
   cholesterol-ester-stea + H2O => cholesterol + stearate  (system)
   Genes: LIPA or CEL

31. Acyl Coenzyme A:Cholesterol O-Acyltransferase, EC 2.3.1.26
   (13Z)-octadecenoyl-CoA + cholesterol => cholesterol-ester-13-octade + CoA  (system)
   Genes: SOAT1 or SOAT2

32. HMR_3553, EC 3.1.1.13
   cholesterol-ester-13-octade + H2O => (13Z)-octadecenoic acid + cholesterol  (system)
   Genes: LIPA or CEL

33. Acyl Coenzyme A:Cholesterol O-Acyltransferase, EC 2.3.1.26
   cholesterol + cis-vaccenoyl-CoA => cholesterol-ester-cis-vac + CoA  (system)
   Genes: SOAT1 or SOAT2

34. HMR_3554, EC 3.1.1.13
   cholesterol-ester-cis-vac + H2O => cholesterol + cis-vaccenic acid  (system)
   Genes: LIPA or CEL

35. HMR_3641, EC 2.3.1.26
   cholesterol + oleoyl-CoA => cholesterol-ester-ol + CoA  (system)
   Genes: SOAT1 or SOAT2

36. HMR_3552, EC 3.1.1.13
   cholesterol-ester-ol + H2O => cholesterol + oleate  (system)
   Genes: LIPA or CEL

37. Acyl Coenzyme A:Cholesterol O-Acyltransferase, EC 2.3.1.26
   (9E)-octadecenoyl-CoA + cholesterol => cholesterol-ester-9-octa + CoA  (system)
   Genes: SOAT1 or SOAT2

38. HMR_3555, EC 3.1.1.13
   cholesterol-ester-9-octa + H2O => cholesterol + elaidate  (system)
   Genes: LIPA or CEL

39. HMR_3643, EC 2.3.1.26
   (7Z)-octadecenoyl-CoA + cholesterol => cholesterol-ester-7-octade + CoA  (system)
   Genes: SOAT1 or SOAT2

40. HMR_3556, EC 3.1.1.13
   cholesterol-ester-7-octade + H2O => (7Z)-octadecenoic acid + cholesterol  (system)
   Genes: LIPA or CEL

41. Acyl Coenzyme A:Cholesterol O-Acyltransferase, EC 2.3.1.26
   (6Z,9Z)-octadecadienoyl-CoA + cholesterol => cholesterol-ester-6,9-octa + CoA  (system)
   Genes: SOAT1 or SOAT2

42. HMR_3557, EC 3.1.1.13
   cholesterol-ester-6,9-octa + H2O => (6Z,9Z)-octadecadienoic acid + cholesterol  (system)
   Genes: LIPA or CEL

43. Acyl Coenzyme A:Cholesterol O-Acyltransferase, EC 2.3.1.26
   cholesterol + nonadecanoyl-CoA => cholesterol-ester-nanode + CoA  (system)
   Genes: SOAT1 or SOAT2

44. HMR_3558, EC 3.1.1.13
   cholesterol-ester-nanode + H2O => cholesterol + nonadecylic acid  (system)
   Genes: LIPA or CEL

45. Acyl Coenzyme A:Cholesterol O-Acyltransferase, EC 2.3.1.26
   cholesterol + eicosanoyl-CoA => cholesterol-ester-eico + CoA  (system)
   Genes: SOAT1 or SOAT2

46. HMR_3559, EC 3.1.1.13
   cholesterol-ester-eico + H2O => cholesterol + eicosanoate  (system)
   Genes: LIPA or CEL

47. Acyl Coenzyme A:Cholesterol O-Acyltransferase, EC 2.3.1.26
   (13Z)-eicosenoyl-CoA + cholesterol => cholesterol-ester-13-eicose + CoA  (system)
   Genes: SOAT1 or SOAT2

48. HMR_3560, EC 3.1.1.13
   cholesterol-ester-13-eicose + H2O => (13Z)-eicosenoic acid + cholesterol  (system)
   Genes: LIPA or CEL

49. Acyl Coenzyme A:Cholesterol O-Acyltransferase, EC 2.3.1.26
   (11Z)-eicosenoyl-CoA + cholesterol => cholesterol-ester-11-eico + CoA  (system)
   Genes: SOAT1 or SOAT2

50. HMR_3561, EC 3.1.1.13
   cholesterol-ester-11-eico + H2O => cholesterol + cis-gondoic acid  (system)
   Genes: LIPA or CEL

51. Acyl Coenzyme A:Cholesterol O-Acyltransferase, EC 2.3.1.26
   9-eicosenoyl-CoA + cholesterol => cholesterol-ester-9-eicose + CoA  (system)
   Genes: SOAT1 or SOAT2

52. HMR_3562, EC 3.1.1.13
   cholesterol-ester-9-eicose + H2O => 9-eicosenoic acid + cholesterol  (system)
   Genes: LIPA or CEL

53. Acyl Coenzyme A:Cholesterol O-Acyltransferase, EC 2.3.1.26
   (8Z,11Z)-eicosadienoyl-CoA + cholesterol => cholesterol-ester-8,11-eico + CoA  (system)
   Genes: SOAT1 or SOAT2

54. HMR_3563, EC 3.1.1.13
   cholesterol-ester-8,11-eico + H2O => 8,11-eicosadienoic acid + cholesterol  (system)
   Genes: LIPA or CEL

55. Acyl Coenzyme A:Cholesterol O-Acyltransferase, EC 2.3.1.26
   (5Z,8Z,11Z)-eicosatrienoyl-CoA + cholesterol => cholesterol-ester-5,8,11-eico + CoA  (system)
   Genes: SOAT1 or SOAT2

56. HMR_3564, EC 3.1.1.13
   cholesterol-ester-5,8,11-eico + H2O => cholesterol + mead acid  (system)
   Genes: LIPA or CEL

57. Acyl Coenzyme A:Cholesterol O-Acyltransferase, EC 2.3.1.26
   cholesterol + heneicosanoyl-CoA => cholesterol-ester-heneico + CoA  (system)
   Genes: SOAT1 or SOAT2

58. HMR_3565, EC 3.1.1.13
   cholesterol-ester-heneico + H2O => cholesterol + henicosanoic acid  (system)
   Genes: LIPA or CEL

59. Acyl Coenzyme A:Cholesterol O-Acyltransferase, EC 2.3.1.26
   cholesterol + docosanoyl-CoA => cholesterol-ester-docosa + CoA  (system)
   Genes: SOAT1 or SOAT2

60. HMR_3566, EC 3.1.1.13
   cholesterol-ester-docosa + H2O => behenic acid + cholesterol  (system)
   Genes: LIPA or CEL

61. Acyl Coenzyme A:Cholesterol O-Acyltransferase, EC 2.3.1.26
   (13Z)-docosenoyl-CoA + cholesterol => cholesterol-ester-13-docose + CoA  (system)
   Genes: SOAT1 or SOAT2

62. HMR_3567, EC 3.1.1.13
   cholesterol-ester-13-docose + H2O => cholesterol + cis-erucic acid  (system)
   Genes: LIPA or CEL

63. Acyl Coenzyme A:Cholesterol O-Acyltransferase, EC 2.3.1.26
   (11Z)-docosenoyl-CoA + cholesterol => cholesterol-ester-11-docose + CoA  (system)
   Genes: SOAT1 or SOAT2

64. HMR_3568, EC 3.1.1.13
   cholesterol-ester-11-docose + H2O => cholesterol + cis-cetoleic acid  (system)
   Genes: LIPA or CEL

65. Acyl Coenzyme A:Cholesterol O-Acyltransferase, EC 2.3.1.26
   cholesterol + tricosanoyl-CoA => cholesterol-ester-trico + CoA  (system)
   Genes: SOAT1 or SOAT2

66. HMR_3569, EC 3.1.1.13
   cholesterol-ester-trico + H2O => cholesterol + tricosanoic acid  (system)
   Genes: LIPA or CEL

67. Acyl Coenzyme A:Cholesterol O-Acyltransferase, EC 2.3.1.26
   cholesterol + tetracosanoyl-CoA => cholesterol-ester-tetraco + CoA  (system)
   Genes: SOAT1 or SOAT2

68. HMR_3570, EC 3.1.1.13
   cholesterol-ester-tetraco + H2O => cholesterol + lignocerate  (system)
   Genes: LIPA or CEL

69. Acyl Coenzyme A:Cholesterol O-Acyltransferase, EC 2.3.1.26
   (15Z)-tetracosenoyl-CoA + cholesterol => cholesterol-ester-15-tetra + CoA  (system)
   Genes: SOAT1 or SOAT2

70. HMR_3571, EC 3.1.1.13
   cholesterol-ester-15-tetra + H2O => cholesterol + nervonic acid  (system)
   Genes: LIPA or CEL

71. Acyl Coenzyme A:Cholesterol O-Acyltransferase, EC 2.3.1.26
   cholesterol + hexacosanoyl-CoA => cholesterol-ester-hexacosa + CoA  (system)
   Genes: SOAT1 or SOAT2

72. HMR_3572, EC 3.1.1.13
   cholesterol-ester-hexacosa + H2O => cerotic acid + cholesterol  (system)
   Genes: LIPA or CEL

73. Acyl Coenzyme A:Cholesterol O-Acyltransferase, EC 2.3.1.26
   cholesterol + hexacosenoyl-CoA => cholesterol-ester-hexecose + CoA  (system)
   Genes: SOAT1 or SOAT2

74. HMR_3573, EC 3.1.1.13
   cholesterol-ester-hexecose + H2O => cholesterol + ximenic acid  (system)
   Genes: LIPA or CEL

75. HMR_3661, EC 2.3.1.26
   cholesterol + linolenoyl-CoA => cholesterol-ester-linolen + CoA  (system)
   Genes: SOAT1 or SOAT2

76. HMR_3574, EC 3.1.1.13
   cholesterol-ester-linolen + H2O => cholesterol + linolenate  (system)
   Genes: LIPA or CEL

77. Acyl Coenzyme A:Cholesterol O-Acyltransferase, EC 2.3.1.26
   (6Z,9Z,12Z,15Z)-octadecatetraenoyl-CoA + cholesterol => cholesterol-ester-6,9,12,15-octa + CoA  (system)
   Genes: SOAT1 or SOAT2

78. HMR_3575, EC 3.1.1.13
   cholesterol-ester-6,9,12,15-octa + H2O => cholesterol + stearidonic acid  (system)
   Genes: LIPA or CEL

79. Acyl Coenzyme A:Cholesterol O-Acyltransferase, EC 2.3.1.26
   (8Z,11Z,14Z,17Z)-eicosatetraenoyl-CoA + cholesterol => cholesterol-ester-8,11,14,17-eico + CoA  (system)
   Genes: SOAT1 or SOAT2

80. HMR_3576, EC 3.1.1.13
   cholesterol-ester-8,11,14,17-eico + H2O => cholesterol + omega-3-arachidonic acid  (system)
   Genes: LIPA or CEL

81. Acyl Coenzyme A:Cholesterol O-Acyltransferase, EC 2.3.1.26
   (5Z,8Z,11Z,14Z,17Z)-eicosapentaenoyl-CoA + cholesterol => cholesterol-ester-5,8,11,14,17-eico + CoA  (system)
   Genes: SOAT1 or SOAT2

82. HMR_3577, EC 3.1.1.13
   cholesterol-ester-5,8,11,14,17-eico + H2O => cholesterol + EPA  (system)
   Genes: LIPA or CEL

83. Acyl Coenzyme A:Cholesterol O-Acyltransferase, EC 2.3.1.26
   (7Z,10Z,13Z,16Z,19Z)-docosapentaenoyl-CoA + cholesterol => cholesterol-ester-7,10,13,16,19-docosa + CoA  (system)
   Genes: SOAT1 or SOAT2

84. HMR_3578, EC 3.1.1.13
   cholesterol-ester-7,10,13,16,19-docosa + H2O => cholesterol + DPA  (system)
   Genes: LIPA or CEL

85. Acyl Coenzyme A:Cholesterol O-Acyltransferase, EC 2.3.1.26
   (9Z,12Z,15Z,18Z,21Z)-tetracosapentaenoyl-CoA + cholesterol => cholesterol-ester-9,12,15,18,21-tetra + CoA  (system)
   Genes: SOAT1 or SOAT2

86. HMR_3579, EC 3.1.1.13
   cholesterol-ester-9,12,15,18,21-tetra + H2O => (9Z,12Z,15Z,18Z,21Z)-TPA + cholesterol  (system)
   Genes: LIPA or CEL

87. Acyl Coenzyme A:Cholesterol O-Acyltransferase, EC 2.3.1.26
   (6Z,9Z,12Z,15Z,18Z,21Z)-tetracosahexaenoyl-CoA + cholesterol => cholesterol-ester-6,9,12,15,18,21-tetra + CoA  (system)
   Genes: SOAT1 or SOAT2

88. HMR_3580, EC 3.1.1.13
   cholesterol-ester-6,9,12,15,18,21-tetra + H2O => (6Z,9Z,12Z,15Z,18Z,21Z)-THA + cholesterol  (system)
   Genes: LIPA or CEL

89. Acyl Coenzyme A:Cholesterol O-Acyltransferase, EC 2.3.1.26
   (4Z,7Z,10Z,13Z,16Z,19Z)-docosahexaenoyl-CoA + cholesterol => cholesterol-ester-4,7,10,13,16,19-doco + CoA  (system)
   Genes: SOAT1 or SOAT2

90. HMR_3581, EC 3.1.1.13
   cholesterol-ester-4,7,10,13,16,19-doco + H2O => cholesterol + DHA  (system)
   Genes: LIPA or CEL

91. Acyl Coenzyme A:Cholesterol O-Acyltransferase, EC 2.3.1.26
   (11Z,14Z,17Z)-eicosatrienoyl-CoA + cholesterol => cholesterol-ester-11,14,17-eico + CoA  (system)
   Genes: SOAT1 or SOAT2

92. HMR_3582, EC 3.1.1.13
   cholesterol-ester-11,14,17-eico + H2O => (11Z,14Z,17Z)-eicosatrienoic acid + cholesterol  (system)
   Genes: LIPA or CEL

93. Acyl Coenzyme A:Cholesterol O-Acyltransferase, EC 2.3.1.26
   13,16,19-docosatrienoyl-CoA + cholesterol => cholesterol-ester-13,16,19-doco + CoA  (system)
   Genes: SOAT1 or SOAT2

94. HMR_3583, EC 3.1.1.13
   cholesterol-ester-13,16,19-doco + H2O => 13,16,19-docosatrienoic acid + cholesterol  (system)
   Genes: LIPA or CEL

95. HMR_3671, EC 2.3.1.26
   10,13,16,19-docosatetraenoyl-CoA + cholesterol => cholesterol-ester-10,13,16,19-docosa + CoA  (system)
   Genes: SOAT1 or SOAT2

96. HMR_3622
   cholesterol-ester pool <=> 0.0001 cholesterol-ester-10,13,16,19-docosa + 0.0001 cholesterol-ester-10,13,16-docosa + 0.0001 cholesterol-ester-10-hepta + 0.0001 cholesterol-ester-11,14,17-eico + 0.0001 cholesterol-ester-11,14-eicosa + 0.0001 cholesterol-ester-11-docose + 0.0001 cholesterol-ester-11-eico + 0.0001 cholesterol-ester-12,15,18,21-tetracosa + 0.0001 cholesterol-ester-13,16,19-doco + 0.0001 cholesterol-ester-13,16-docosa + 0.0001 cholesterol-ester-13-docose + 0.0001 cholesterol-ester-13-eicose + 0.0001 cholesterol-ester-13-octade + 0.0001 cholesterol-ester-15-tetra + 0.0041 cholesterol-ester-4,7,10,13,16,19-doco + 0.0001 cholesterol-ester-4,7,10,13,16-docosa + 0.0071 cholesterol-ester-5,8,11,14,17-eico + 0.0001 cholesterol-ester-5,8,11-eico + 0.0001 cholesterol-ester-5-tetra + 0.0001 cholesterol-ester-6,9,12,15,18,21-tetra + 0.0001 cholesterol-ester-6,9,12,15,18-tetraco + 0.0001 cholesterol-ester-6,9,12,15-octa + 0.0001 cholesterol-ester-6,9-octa + 0.0001 cholesterol-ester-7,10,13,16,19-docosa + 0.0001 cholesterol-ester-7,10,13,16-docosa + 0.0406 cholesterol-ester-7-hexa + 0.0001 cholesterol-ester-7-octade + 0.0001 cholesterol-ester-7-tetrade + 0.0001 cholesterol-ester-8,11,14,17-eico + 0.0001 cholesterol-ester-8,11-eico + 0.0001 cholesterol-ester-9,12,15,18,21-tetra + 0.0001 cholesterol-ester-9,12,15,18-tetraco + 0.0001 cholesterol-ester-9-eicose + 0.0001 cholesterol-ester-9-heptade + 0.0001 cholesterol-ester-9-octa + 0.0001 cholesterol-ester-9-tetrade + 0.0518 cholesterol-ester-arach + 0.0001 cholesterol-ester-cis-vac + 0.005 cholesterol-ester-dihomo-gamma + 0.0001 cholesterol-ester-docosa + 0.0001 cholesterol-ester-eico + 0.0001 cholesterol-ester-gamma-lin + 0.0001 cholesterol-ester-heneico + 0.0001 cholesterol-ester-hepta + 0.0001 cholesterol-ester-hexacosa + 0.0001 cholesterol-ester-hexecose + 0.0001 cholesterol-ester-laur + 0.5254 cholesterol-ester-lin + 0.0061 cholesterol-ester-linolen + 0.0081 cholesterol-ester-myrist + 0.0001 cholesterol-ester-nanode + 0.1958 cholesterol-ester-ol + 0.138 cholesterol-ester-palm + 0.0001 cholesterol-ester-palmn + 0.0001 cholesterol-ester-penta + 0.0132 cholesterol-ester-stea + 0.0001 cholesterol-ester-tetraco + 0.0001 cholesterol-ester-trico + 0.0001 cholesterol-ester-tridec  (system)

97. HMR_3596, EC 3.1.1.13
   cholesterol-ester-10,13,16-docosa + H2O => 10,13,16-docosatriynoic acid + cholesterol  (system)
   Genes: LIPA or CEL

98. HMR_3672, EC 2.3.1.26
   12,15,18,21-tetracosatetraenoyl-CoA + cholesterol => cholesterol-ester-12,15,18,21-tetracosa + CoA  (system)
   Genes: SOAT1 or SOAT2

99. HMR_3585, EC 3.1.1.13
   cholesterol-ester-12,15,18,21-tetracosa + H2O => 12,15,18,21-tetracosatetraenoic acid + cholesterol  (system)
   Genes: LIPA or CEL

100. HMR_3673, EC 2.3.1.26
   cholesterol + linoleoyl-CoA => cholesterol-ester-lin + CoA  (system)
   Genes: SOAT1 or SOAT2

101. HMR_3586, EC 3.1.1.13
   cholesterol-ester-lin + H2O => cholesterol + linoleate  (system)
   Genes: LIPA or CEL

102. HMR_3674, EC 2.3.1.26
   cholesterol + gamma-linolenoyl-CoA => cholesterol-ester-gamma-lin + CoA  (system)
   Genes: SOAT1 or SOAT2

103. HMR_3587, EC 3.1.1.13
   cholesterol-ester-gamma-lin + H2O => cholesterol + gamma-linolenate  (system)
   Genes: LIPA or CEL

104. Acyl Coenzyme A:Cholesterol O-Acyltransferase, EC 2.3.1.26
   cholesterol + dihomo-gamma-linolenoyl-CoA => cholesterol-ester-dihomo-gamma + CoA  (system)
   Genes: SOAT1 or SOAT2

105. HMR_3588, EC 3.1.1.13
   cholesterol-ester-dihomo-gamma + H2O => cholesterol + dihomo-gamma-linolenate  (system)
   Genes: LIPA or CEL

106. HMR_3676, EC 2.3.1.26
   arachidonyl-CoA + cholesterol => cholesterol-ester-arach + CoA  (system)
   Genes: SOAT1 or SOAT2

107. HMR_3589, EC 3.1.1.13
   cholesterol-ester-arach + H2O => arachidonate + cholesterol  (system)
   Genes: LIPA or CEL

108. Acyl Coenzyme A:Cholesterol O-Acyltransferase, EC 2.3.1.26
   (7Z,10Z,13Z,16Z)-docosatetraenoyl-CoA + cholesterol => cholesterol-ester-7,10,13,16-docosa + CoA  (system)
   Genes: SOAT1 or SOAT2

109. HMR_3590, EC 3.1.1.13
   cholesterol-ester-7,10,13,16-docosa + H2O => adrenic acid + cholesterol  (system)
   Genes: LIPA or CEL

110. Acyl Coenzyme A:Cholesterol O-Acyltransferase, EC 2.3.1.26
   (9Z,12Z,15Z,18Z)-tetracosatetraenoyl-CoA + cholesterol => cholesterol-ester-9,12,15,18-tetraco + CoA  (system)
   Genes: SOAT1 or SOAT2

111. HMR_3591, EC 3.1.1.13
   cholesterol-ester-9,12,15,18-tetraco + H2O => (9Z,12Z,15Z,18Z)-TTA + cholesterol  (system)
   Genes: LIPA or CEL

112. Acyl Coenzyme A:Cholesterol O-Acyltransferase, EC 2.3.1.26
   (6Z,9Z,12Z,15Z,18Z)-tetracosapentaenoyl-CoA + cholesterol => cholesterol-ester-6,9,12,15,18-tetraco + CoA  (system)
   Genes: SOAT1 or SOAT2

113. HMR_3592, EC 3.1.1.13
   cholesterol-ester-6,9,12,15,18-tetraco + H2O => (6Z,9Z,12Z,15Z,18Z)-TPA + cholesterol  (system)
   Genes: LIPA or CEL

114. Acyl Coenzyme A:Cholesterol O-Acyltransferase, EC 2.3.1.26
   (4Z,7Z,10Z,13Z,16Z)-docosapentaenoyl-CoA + cholesterol => cholesterol-ester-4,7,10,13,16-docosa + CoA  (system)
   Genes: SOAT1 or SOAT2

115. HMR_3593, EC 3.1.1.13
   cholesterol-ester-4,7,10,13,16-docosa + H2O => (4Z,7Z,10Z,13Z,16Z)-DPA + cholesterol  (system)
   Genes: LIPA or CEL

116. Acyl Coenzyme A:Cholesterol O-Acyltransferase, EC 2.3.1.26
   (11Z,14Z)-eicosadienoyl-CoA + cholesterol => cholesterol-ester-11,14-eicosa + CoA  (system)
   Genes: SOAT1 or SOAT2

117. HMR_3594, EC 3.1.1.13
   cholesterol-ester-11,14-eicosa + H2O => (11Z,14Z)-eicosadienoic acid + cholesterol  (system)
   Genes: LIPA or CEL

118. Acyl Coenzyme A:Cholesterol O-Acyltransferase, EC 2.3.1.26
   (13Z,16Z)-docosadienoyl-CoA + cholesterol => cholesterol-ester-13,16-docosa + CoA  (system)
   Genes: SOAT1 or SOAT2

119. HMR_3595, EC 3.1.1.13
   cholesterol-ester-13,16-docosa + H2O => (13Z,16Z)-docosadienoic acid + cholesterol  (system)
   Genes: LIPA or CEL

120. HMR_3683, EC 2.3.1.26
   10,13,16-docosatrienoyl-CoA + cholesterol => cholesterol-ester-10,13,16-docosa + CoA  (system)
   Genes: SOAT1 or SOAT2

Genes: LIPA, CEL, SOAT1, SOAT2

Subsystem: Formation and hydrolysis of cholesterol esters